Generic genome-scale metabolic model of Homo sapiens (WalhoutLab/eFPA): genome-scale metabolic model of Homo sapiens
File ihuman_serum_small_flux_unadjusted.mat in the GitHub repository WalhoutLab/eFPA.

The model has 14761 reactions, 8402 metabolites and 3627 genes. Metabolites by compartment: cytosol 3350, extracellular 1673, mitochondria 952, endoplasmic reticulum 936, peroxisome 510, lysosome 457, Golgi apparatus 339, nucleus 181, inner mitochondria 2, unstated 2.

Subsystems (reactions, genes):
- Transport reactions: 4197, 608
- Reactions with no subsystem: 1660, 1
- Exchange/demand reactions: 1656, 0
- Drug metabolism: 573, 55
- Fatty acid oxidation: 524, 69
- Bile acid biosynthesis: 264, 97
- Peptide metabolism: 242, 0
- Formation and hydrolysis of cholesterol esters: 179, 4
- Leukotriene metabolism: 170, 206
- Phenylalanine, tyrosine and tryptophan biosynthesis: 161, 213
- Xenobiotics metabolism: 158, 114
- Isolated: 150, 979
- Arachidonic acid metabolism: 137, 108
- Carnitine shuttle (endoplasmic reticular): 131, 7
- Sphingolipid metabolism: 131, 134
- Nucleotide metabolism: 125, 160
- Carnitine shuttle (mitochondrial): 112, 8
- Purine metabolism: 109, 144
- Glycerophospholipid metabolism: 106, 114
- Arginine and proline metabolism: 102, 63
- Miscellaneous: 99, 94
- Steroid metabolism: 96, 95
- N-glycan metabolism: 95, 69
- Inositol phosphate metabolism: 93, 108
- Retinol metabolism: 86, 128
- Tyrosine metabolism: 81, 60
- Pyrimidine metabolism: 78, 76
- Fatty acid biosynthesis: 77, 27
- Glycerolipid metabolism: 76, 68
- Keratan sulfate degradation: 76, 13
- Omega-3 fatty acid metabolism: 75, 53
- Prostaglandin biosynthesis: 71, 50
- Fatty acid activation (cytosolic): 67, 17
- Glycine, serine and threonine metabolism: 66, 59
- Estrogen metabolism: 66, 71
- Folate metabolism: 65, 21
- Acyl-CoA hydrolysis: 64, 8
- Cholesterol metabolism: 62, 31
- Eicosanoid metabolism: 61, 43
- Omega-6 fatty acid metabolism: 59, 39
- Beta oxidation of even-chain fatty acids (mitochondrial): 59, 13
- Keratan sulfate biosynthesis: 59, 22
- Valine, leucine, and isoleucine metabolism: 58, 74
- Carnitine shuttle (cytosolic): 57, 3
- Fatty acid activation (endoplasmic reticular): 55, 11
- Glycosphingolipid biosynthesis-lacto and neolacto series: 51, 27
- Vitamin E metabolism: 51, 55
- Beta oxidation of even-chain fatty acids (peroxisomal): 50, 9
- Cysteine and methionine metabolism: 49, 54
- Blood group biosynthesis: 49, 16
- Pool reactions: 49, 19
- Tricarboxylic acid cycle and glyoxylate/dicarboxylate metabolism: 47, 53
- Chondroitin / heparan sulfate biosynthesis: 45, 44
- Chondroitin sulfate degradation: 44, 17
- Lysine metabolism: 42, 54
- Glycolysis / Gluconeogenesis: 41, 81
- Alanine, aspartate and glutamate metabolism: 40, 40
- Starch and sucrose metabolism: 38, 31
- Amino sugar and nucleotide sugar metabolism: 38, 32
- Beta oxidation of unsaturated fatty acids (n-9) (peroxisomal): 38, 9
- Beta oxidation of odd-chain fatty acids (mitochondrial): 38, 12
- Glycosphingolipid biosynthesis-ganglio series: 37, 25
- Nicotinate and nicotinamide metabolism: 37, 49
- Protein degradation: 36, 21
- Androgen metabolism: 36, 23
- Linoleate metabolism: 35, 63
- Pyruvate metabolism: 34, 51
- Vitamin D metabolism: 34, 10
- Bile acid recycling: 33, 16
- Fatty acid biosynthesis (unsaturated): 32, 15
- Pentose phosphate pathway: 31, 31
- Glycosylphosphatidylinositol (GPI)-anchor biosynthesis: 31, 28
- Fatty acid biosynthesis (even-chain): 30, 6
- Heparan sulfate degradation: 30, 13
- Fatty acid biosynthesis (odd-chain): 29, 1
- Cholesterol biosynthesis 1 (Bloch pathway): 27, 21
- Biopterin metabolism: 27, 12
- Protein assembly: 25, 13
- Glycosphingolipid metabolism: 25, 79
- Fructose and mannose metabolism: 23, 37
- Propanoate metabolism: 23, 45
- Metabolism of other amino acids: 22, 29
- Beta oxidation of poly-unsaturated fatty acids (mitochondrial): 22, 11
- Porphyrin metabolism: 22, 21
- Galactose metabolism: 21, 29
- Aminoacyl-tRNA biosynthesis: 21, 21
- Acylglycerides metabolism: 21, 39
- Beta oxidation of phytanic acid (peroxisomal): 21, 24
- Beta oxidation of unsaturated fatty acids (n-9) (mitochondrial): 21, 14
- Fatty acid elongation (even-chain): 20, 15
- Pantothenate and CoA biosynthesis: 20, 15
- Serotonin and melatonin biosynthesis: 20, 56
- Phosphatidylinositol phosphate metabolism: 20, 22
- Histidine metabolism: 19, 53
- Tryptophan metabolism: 19, 24
- O-glycan metabolism: 19, 33
- Beta oxidation of di-unsaturated fatty acids (n-6) (peroxisomal): 19, 11
- Beta oxidation of di-unsaturated fatty acids (n-6) (mitochondrial): 19, 16
- Artificial reactions: 19, 0
- Glutathione metabolism: 17, 33
- Beta-alanine metabolism: 17, 21
- Beta oxidation of unsaturated fatty acids (n-7) (mitochondrial): 17, 14
- Terpenoid backbone biosynthesis: 17, 15
- Pentose and glucuronate interconversions: 16, 14
- Cholesterol biosynthesis 3 (Kandustch-Russell pathway): 16, 9
- Ether lipid metabolism: 16, 48
- Ascorbate and aldarate metabolism: 15, 10
- Biotin metabolism: 14, 4
- Beta oxidation of branched-chain fatty acids (mitochondrial): 13, 10
- Fatty acid elongation (odd-chain): 12, 15
- Fatty acid desaturation (even-chain): 12, 6
- Vitamin A metabolism: 12, 8
- Dietary fiber binding: 12, 0
- Glycosphingolipid biosynthesis-globo series: 11, 15
- Glucocorticoid biosynthesis: 11, 8
- Vitamin B6 metabolism: 11, 8
- Protein modification: 10, 207
- Sulfur metabolism: 10, 11
- Oxidative phosphorylation: 10, 100
- ROS detoxification: 10, 4
- Ubiquinone synthesis: 10, 3
- Butanoate metabolism: 9, 20
- C5-branched dibasic acid metabolism: 8, 3
- Lipoic acid metabolism: 8, 4
- Carnitine shuttle (peroxisomal): 8, 7
- Beta oxidation of unsaturated fatty acids (n-7) (peroxisomal): 8, 9
- Thiamine metabolism: 7, 6
- Riboflavin metabolism: 6, 13
- Phenylalanine metabolism: 6, 3
- Cholesterol biosynthesis 2: 4, 3
- Vitamin B12 metabolism: 4, 2
- Heme synthesis: 4, 2
- CoA synthesis: 4, 2
- Heme degradation: 3, 3
- Fatty acid desaturation (odd-chain): 2, 2
- Alkaloids biosynthesis: 2, 0
- Vitamin C metabolism: 2, 3
- Urea cycle: 2, 1
- Vitamin B2 metabolism: 2, 2
- Hippurate metabolism: 2, 0
- Beta oxidation of odd-chain fatty acids (peroxisomal): 1, 0
- CoA catabolism: 1, 0
- Triacylglycerol synthesis: 1, 0

Biomass reaction biomass_components: alanine [cytosol] + arginine [cytosol] + asparagine [cytosol] + aspartate [cytosol] + cholesterol [cytosol] + cholesterol-ester pool [endoplasmic reticulum] + CL pool [cytosol] + cysteine [cytosol] + DNA [nucleus] + DNA-5-methylcytosine [nucleus] + glutamate [cytosol] + glutamine [cytosol] + glycine [cytosol] + histidine [cytosol] + isoleucine [cytosol] + leucine [cytosol] + lipid droplet [cytosol] + lysine [cytosol] + methionine [cytosol] + phenylalanine [cytosol] + phosphatidate-LD-TAG pool [cytosol] + PI pool [cytosol] + proline [cytosol] + RNA [cytosol] + serine [cytosol] + SM pool [cytosol] + threonine [cytosol] + tryptophan [cytosol] + tyrosine [cytosol] + valine [cytosol] + glycogen [cytosol] + cofactors and vitamins [cytosol] => biomass [cytosol]

Biomass reaction Generic Human Biomass Reaction: 0.505626 alanine [cytosol] + 0.35926 arginine [cytosol] + 0.279425 asparagine [cytosol] + 0.352607 aspartate [cytosol] + 20.7045 ATP [cytosol] + 0.020401 cholesterol [cytosol] + 0.011658 CL pool [cytosol] + 0.039036 CTP [cytosol] + 0.046571 cysteine [cytosol] + 0.013183 dATP [nucleus] + 0.009442 dCTP [nucleus] + 0.009898 dGTP [nucleus] + 0.013091 dTTP [nucleus] + 0.275194 glucose-6-phosphate [cytosol] + 0.385872 glutamate [cytosol] + 0.325996 glutamine [cytosol] + 0.538891 glycine [cytosol] + 0.036117 GTP [cytosol] + 20.6508 H2O [cytosol] + 0.126406 histidine [cytosol] + 0.286078 isoleucine [cytosol] + 0.545544 leucine [cytosol] + 0.592114 lysine [cytosol] + 0.153018 methionine [cytosol] + 0.154463 PC-LD pool [cytosol] + 0.055374 PE-LD pool [cytosol] + 0.259466 phenylalanine [cytosol] + 0.023315 PI pool [cytosol] + 0.412484 proline [cytosol] + 0.005829 PS-LD pool [cytosol] + 0.392525 serine [cytosol] + 0.017486 SM pool [cytosol] + 0.31269 threonine [cytosol] + 0.013306 tryptophan [cytosol] + 0.159671 tyrosine [cytosol] + 0.053446 UTP [cytosol] + 0.352607 valine [cytosol] + 0.002914 PG-CL pool [cytosol] => 20.6508 ADP [cytosol] + 20.6508 H+ [cytosol] + 20.6508 Pi [cytosol] + biomass [cytosol]